One subsystem of AGORA2 Paraclostridium bifermentans ATCC 638, a genome-scale metabolic model of Paraclostridium bifermentans ATCC 638, version 2.01: 7 reactions and 12 genes.
Reactions are grouped by the subsystem they have in other AGORA2 strains.

1. Alanine Racemase, EC 5.1.1.1
   L-alanine <=> D-alanine  (cytoplasm)
   Genes: Paraclostridium_bifermentans_ATCC_638__.RAST.CDS.1885 or Paraclostridium_bifermentans_ATCC_638__.RAST.CDS.3078

2. D-alanine--D-alanine ligase (EC 6.3.2.4)
   2 D-alanine + ATP => ADP + D-Alanyl-D-alanine + H+ + phosphate  (cytoplasm)

3. Asparagine Synthase (Glutamine-Hydrolysing), EC 6.3.5.4
   L-aspartate + ATP + L-glutamine + H2O => AMP + L-asparagine + L-glutamate + H+ + Diphosphate  (cytoplasm)
   Genes: Paraclostridium_bifermentans_ATCC_638__.RAST.CDS.2298

4. L-Asparagine Amidohydrolase / Cyanoamino Acid Metabolism / Nitrogen Metabolism Ec:3.5.1.1 Ec:3.5.1.38
   L-asparagine + H2O => L-aspartate + Ammonium  (cytoplasm)
   Genes: Paraclostridium_bifermentans_ATCC_638__.RAST.CDS.347

5. asparagine synthetase, EC 6.3.1.1
   L-aspartate + ATP + Ammonium => AMP + L-asparagine + H+ + Diphosphate  (cytoplasm)
   Genes: Paraclostridium_bifermentans_ATCC_638__.RAST.CDS.2778

6. L-aspartase, EC 4.3.1.1
   L-aspartate => Fumarate + Ammonium  (cytoplasm)

7. Aspartate Transaminase, EC 2.6.1.1
   2-Oxoglutarate + L-aspartate <=> L-glutamate + Oxaloacetate  (cytoplasm)
   Genes: Paraclostridium_bifermentans_ATCC_638__.RAST.CDS.1856 or Paraclostridium_bifermentans_ATCC_638__.RAST.CDS.662 or Paraclostridium_bifermentans_ATCC_638__.RAST.CDS.3142 or Paraclostridium_bifermentans_ATCC_638__.RAST.CDS.2238 or Paraclostridium_bifermentans_ATCC_638__.RAST.CDS.2578 or Paraclostridium_bifermentans_ATCC_638__.RAST.CDS.2424 or Paraclostridium_bifermentans_ATCC_638__.RAST.CDS.456

Genes: Paraclostridium_bifermentans_ATCC_638__.RAST.CDS.1885, Paraclostridium_bifermentans_ATCC_638__.RAST.CDS.3078, Paraclostridium_bifermentans_ATCC_638__.RAST.CDS.2298, Paraclostridium_bifermentans_ATCC_638__.RAST.CDS.2778, Paraclostridium_bifermentans_ATCC_638__.RAST.CDS.1856, Paraclostridium_bifermentans_ATCC_638__.RAST.CDS.662, Paraclostridium_bifermentans_ATCC_638__.RAST.CDS.3142, Paraclostridium_bifermentans_ATCC_638__.RAST.CDS.2238, Paraclostridium_bifermentans_ATCC_638__.RAST.CDS.2578, Paraclostridium_bifermentans_ATCC_638__.RAST.CDS.2424, Paraclostridium_bifermentans_ATCC_638__.RAST.CDS.456, Paraclostridium_bifermentans_ATCC_638__.RAST.CDS.347

Subsystem: Alanine and aspartate metabolism